One subsystem of SRR9222296.asm1 (Gibbons-Lab/2021_microbiome_course_data), a genome-scale metabolic model of an organism or community that the file does not name: 3 reactions and 4 genes.
The model file names no subsystems; reactions are grouped by the subsystem or pathway that their identifiers have in BiGG, VMH, KEGG or MetaCyc, so a group may be only a fragment of its pathway.

reaction | equation | compartment | EC | gene rule | PMID
Phosphoribosylamine---glycine ligase | ATP + Glycine + 5-Phospho-beta-D-ribosylamine ⇌ ADP + N1-(5-Phospho-D-ribosyl)glycinamide + H+ + Phosphate | cytosol | 6.3.4.13 | k79_79_3 | -
Phosphoribosylformylglycinamidine cyclo-ligase | ATP + 2-(Formamido)-N1-(5-phospho-D-ribosyl)acetamidine → ADP + 5-amino-1-(5-phospho-D-ribosyl)imidazole + Phosphate + H+ | cytosol | 6.3.3.1 | k79_79_6 | -
Phosphoribosylaminoimidazole carboxylase  ATP dependent | 5-amino-1-(5-phospho-D-ribosyl)imidazole + ATP + CO2 + H2O → 5-amino-1-(5-phospho-D-ribosyl)imidazole-4-carboxylate + ADP + 2 H+ + Phosphate | cytosol | - | k79_79_10 and k79_79_11 | -

Subsystem: Purine metabolism (De novo)